Path2Models BMID000000141524: Biosynthesis of unsaturated fatty acids
Organism: Thiomonas intermedia (strain K12)
10 reactions and 13 genes.
The model assigns no subsystems; reactions are grouped by the KEGG pathway of their KEGG reaction, so a group may be only a fragment of its pathway. Arrows are two-way because the pipeline did not curate directions.

1. R07765, EC 1.3.1.93
   H(+) + NADH(2-) + (2E)-Octadecenoyl-[acp] ⇌ Octadecanoyl-[acyl-carrier protein] + NAD(+)  (intracellular)
   Genes: Tint_1285

2. Acyl-[acyl-carrier-protein],hydrogen-donor:oxygen oxidoreductase, EC 1.14.19.2
   Oleoyl-[acyl-carrier protein] + 2 H2O + an oxidized electron acceptor ⇌ Octadecanoyl-[acyl-carrier protein] + AH2 + dioxygen  (intracellular)
   Genes: Tint_2420

3. steroyl-CoA,hydrogen-donor:oxygen oxidoreductase, EC 1.14.19.1
   2 H(+) + 2 ferrocytochrome b5 + stearoyl-CoA(4-) + dioxygen ⇌ 2 ferricytochrome b5 + 2 H2O + oleoyl-CoA(4-)  (intracellular)
   Genes: Tint_2420 or MetaCyc_GH6C_1271_MONOMER or MetaCyc_GH6C_2456_MONOMER

4. Oleoyl-CoA hydrolase, EC 3.1.2.-, 3.1.2.2, 3.1.2.20
   H2O + oleoyl-CoA(4-) ⇌ H(+) + CoA + oleate  (intracellular)
   Genes: Tint_2144

5. R07764, EC 4.2.1.134
   H2O + (2E)-Octadecenoyl-[acp] ⇌ 3-Hydroxyoctadecanoyl-[acp]  (intracellular)
   Genes: Tint_2129

6. R07763, EC 1.1.1.100
   H(+) + 3-Oxostearoyl-[acp] + NADPH ⇌ 3-Hydroxyoctadecanoyl-[acp] + NADP(+)  (intracellular)
   Genes: Tint_2390 or Tint_2531

7. R07759, EC 1.1.1.-, 1.1.1.211, 1.1.1.330
   H(+) + 3-oxooctadecanoyl-CoA(4-) + NADPH ⇌ 3-hydroxyoctadecanoyl-CoA(4-) + NADP(+)  (intracellular)
   Genes: Tint_2390 or Tint_2531

8. R07762, EC 2.3.1.179, 2.3.1.199, 2.3.1.41
   CO(2) + 3-Oxostearoyl-[acp] + holo-[acyl-carrier protein] ⇌ carboxyacetyl-[acyl-carrier protein] + palmitoyl-[acyl-carrier protein]  (intracellular)
   Genes: Tint_2388

9. Palmitoyl-CoA hydrolase, EC 3.1.2.2, 3.1.2.22
   H2O + palmitoyl-CoA ⇌ H(+) + palmitate + CoA  (intracellular)
   Genes: Tint_0349 or Tint_2144 or Tint_0849 or Tint_2518 or MetaCyc_GH6C_899_MONOMER

10. Stearoyl-CoA hydrolase, EC 3.1.2.2, 3.1.2.20
   H2O + stearoyl-CoA(4-) ⇌ H(+) + CoA + stearate  (intracellular)
   Genes: Tint_2144